Metabolic pathways - Ferribacterium limneticum (part 8 of 8)
KEGG pathway fle01100
Organism: Ferribacterium limneticum (Prokaryotes > Bacteria > Betaproteobacteria > Ferribacterium)
Derived from the reference map by orthology, which does not show that the pathway is active here.

## Other genes on the map
KI610_06300: c-type cytochrome [K08738]
KI610_14610: c-type cytochrome [K08738]
KI610_18810: class I cytochrome c [K08738]
KI610_00595: SCP2 sterol-binding domain-containing protein [K24843]

## Modules complete in this genome
Valine/isoleucine biosynthesis, pyruvate => valine / 2-oxobutanoate => isoleucine (M00019)
Cysteine biosynthesis, serine => cysteine (M00021)
Shikimate pathway, phosphoenolpyruvate + erythrose-4P => chorismate (M00022)
Tryptophan biosynthesis, chorismate => tryptophan (M00023)
Phenylalanine biosynthesis, chorismate => phenylpyruvate => phenylalanine (M00024)
Tyrosine biosynthesis, chorismate => HPP => tyrosine (M00025)
Tetrahydrofolate biosynthesis, GTP => THF (M00126)
Histidine biosynthesis, PRPP => histidine (M00026)
Ornithine biosynthesis, glutamate => ornithine (M00028)
Adenine ribonucleotide biosynthesis, IMP => ADP,ATP (M00049)
Guanine ribonucleotide biosynthesis, IMP => GDP,GTP (M00050)
Pyrimidine ribonucleotide biosynthesis, UMP => UDP/UTP,CDP/CTP (M00052)
Cytochrome c oxidase, cbb3-type (M00156)
beta-Oxidation, acyl-CoA synthesis (M00086)
CMP-KDO biosynthesis, ribulose-5P => CMP-KDO (M00063)
ADP-LDmanHep biosynthesis, sedoheptulose-7P => ADP-LDmanHep (M00064)
NADH:quinone oxidoreductase, prokaryotes (M00144)
Succinate dehydrogenase, prokaryotes (M00149)
Citrate cycle, first carbon oxidation, oxaloacetate => 2-oxoglutarate (M00010)
Citrate cycle, second carbon oxidation, 2-oxoglutarate => oxaloacetate (M00011)
Glyoxylate cycle (M00012)
Glycolysis, core module involving three-carbon compounds (M00002)
Gluconeogenesis, oxaloacetate => fructose-6P (M00003)
PRPP biosynthesis, ribose-5P => PRPP (M00005)
NAD biosynthesis, aspartate => quinolinate => NAD (M00115)
Ubiquinone biosynthesis, prokaryotes, chorismate (+ polyprenyl-PP) => ubiquinol (M00117)
Glutathione biosynthesis, glutamate => glutathione (M00118)
Pentose phosphate pathway, non-oxidative phase, fructose-6P => ribose-5P (M00007)
Citrate cycle (TCA cycle, Krebs cycle) (M00009)
Proline biosynthesis, glutamate => proline (M00015)
Lysine biosynthesis, succinyl-DAP pathway, aspartate => lysine (M00016)
Threonine biosynthesis, aspartate => homoserine => threonine (M00018)
Coenzyme A biosynthesis, pantothenate => CoA (M00120)
Heme biosynthesis, plants and bacteria, glutamate => heme (M00121)
Cobalamin biosynthesis, cobyrinate a,c-diamide => cobalamin (M00122)
Biotin biosynthesis, pimeloyl-ACP/CoA => biotin (M00123)
Denitrification, nitrate => nitrogen (M00529)
Cytochrome bc1 complex respiratory unit (M00151)
Cytochrome c oxidase, prokaryotes (M00155)
Benzene degradation, benzene => catechol (M00548)
Glycine cleavage system (M00621)
Assimilatory nitrate reduction, nitrate => ammonia (M00531)
Sulfur oxidation, SOX system, thiosulfate => sulfate (M00595)
Isoleucine biosynthesis, threonine => 2-oxobutanoate => isoleucine (M00570)
Pimeloyl-ACP biosynthesis, BioC-BioH pathway, malonyl-ACP => pimeloyl-ACP (M00572)
Catechol meta-cleavage, catechol => acetyl-CoA / 4-methylcatechol => propanoyl-CoA (M00569)
F-type ATPase, prokaryotes and chloroplasts (M00157)
Phosphate acetyltransferase-acetate kinase pathway, acetyl-CoA => acetate (M00579)
Leucine biosynthesis, 2-oxoisovalerate => 2-oxoisocaproate (M00432)
Fatty acid biosynthesis, initiation (M00082)
Fatty acid biosynthesis, elongation (M00083)
CAM (Crassulacean acid metabolism), dark (M00168)
Pyruvate oxidation, pyruvate => acetyl-CoA (M00307)
beta-Oxidation (M00087)
Phosphatidylcholine (PC) biosynthesis, PE => PC (M00091)
Phosphatidylethanolamine (PE) biosynthesis, PA => PS => PE (M00093)
Nitrogen fixation, nitrogen => ammonia (M00175)
Arginine biosynthesis, ornithine => arginine (M00844)
Siroheme biosynthesis, glutamyl-tRNA => siroheme (M00846)
dTDP-L-Rha biosynthesis, Glc-1P => dTDP-L-Rha (M00793)
Lipoic acid biosynthesis, plants and bacteria, octanoyl-ACP => dihydrolipoyl-E2/H (M00881)
Molybdenum cofactor biosynthesis, GTP => molybdenum cofactor (M00880)
Proline degradation, proline => glutamate (M00970)
UDP-GlcNAc biosynthesis, prokaryotes, Fru-6P => UDP-GlcNAc (M00909)
Ubiquinone biosynthesis, O2-independent, prokaryotes, chorismate (+ polyprenyl-PP) => ubiquinol (M00989)
UDP-MurNAc biosynthesis, Fru-6P => UDP-MurNAc (M00995)
PreQ1 biosynthesis, GTP => 7-Aminomethyl-7-deazaguanine (M00988)
UDP-GlcA/GalA biosynthesis, UDP-Glc => UDP-GlcA => UDP-GalA (M00999)
GDP-D-Rha4N biosynthesis, Fru-6P => GDP-D-Rha4N (M01006)
Sulfide oxidation, sulfide => sulfur (M00985)
GDP-Man biosynthesis, Fru-6P => GDP-Man (M01000)
GDP-6-deoxy-Tal biosynthesis, GDP-Man => GDP-6-deoxy-Tal (M01019)

## Related pathways
Glycolysis / Gluconeogenesis; Citrate cycle (TCA cycle); Pentose phosphate pathway; Pentose and glucuronate interconversions; Fructose and mannose metabolism; Galactose metabolism; Ascorbate and aldarate metabolism; Fatty acid biosynthesis; Fatty acid degradation; Ubiquinone and other terpenoid-quinone biosynthesis; Oxidative phosphorylation; Arginine biosynthesis; Purine metabolism; Pyrimidine metabolism; Alanine, aspartate and glutamate metabolism; Glycine, serine and threonine metabolism; Monobactam biosynthesis; Cysteine and methionine metabolism; Valine, leucine and isoleucine degradation; Valine, leucine and isoleucine biosynthesis; Lysine biosynthesis; Lysine degradation; Arginine and proline metabolism; Carbapenem biosynthesis; Histidine metabolism; Tyrosine metabolism; Phenylalanine metabolism; Chlorocyclohexane and chlorobenzene degradation; Benzoate degradation; Fluorobenzoate degradation; Tryptophan metabolism; Phenylalanine, tyrosine and tryptophan biosynthesis; Novobiocin biosynthesis; beta-Alanine metabolism; Taurine and hypotaurine metabolism; Selenocompound metabolism; D-Amino acid metabolism; Glutathione metabolism; Starch and sucrose metabolism; Amino sugar and nucleotide sugar metabolism; Streptomycin biosynthesis; Polyketide sugar unit biosynthesis; Acarbose and validamycin biosynthesis; Lipopolysaccharide biosynthesis; O-Antigen nucleotide sugar biosynthesis; Exopolysaccharide biosynthesis; Peptidoglycan biosynthesis; Teichoic acid biosynthesis; Glycerolipid metabolism; Inositol phosphate metabolism; Glycerophospholipid metabolism; Ether lipid metabolism; alpha-Linolenic acid metabolism; Pyruvate metabolism; Dioxin degradation; Xylene degradation; Toluene degradation; Chloroalkane and chloroalkene degradation; Naphthalene degradation; Aminobenzoate degradation; Glyoxylate and dicarboxylate metabolism; Nitrotoluene degradation; Propanoate metabolism; Styrene degradation; Butanoate metabolism; C5-Branched dibasic acid metabolism; One carbon pool by folate; Methane metabolism; Carbon fixation by Calvin cycle; Other carbon fixation pathways; Thiamine metabolism; Riboflavin metabolism; Vitamin B6 metabolism; Nicotinate and nicotinamide metabolism; Pantothenate and CoA biosynthesis; Biotin metabolism; Lipoic acid metabolism; Folate biosynthesis; Porphyrin metabolism; Terpenoid backbone biosynthesis; Carotenoid biosynthesis; Pinene, camphor and geraniol degradation; Nitrogen metabolism; Sulfur metabolism; Caprolactam degradation; Biosynthesis of various plant secondary metabolites; Biosynthesis of unsaturated fatty acids; Biosynthesis of vancomycin group antibiotics
